Arginine and proline metabolism in Ruminococcus bromii L2 63
Subsystem of AGORA2 Ruminococcus bromii L2 63, a genome-scale metabolic model of Ruminococcus bromii L2 63, version 2.01. It holds 10 reactions and 12 genes.

- N-acetyl-L-glutamate(2-) + ATP => N-acetyl-L-gamma-glutamyl phosphate(3-) + ADP in the cytosol. acetylglutamate kinase (EC 2.7.2.8), encoded by 657321.5.1595.peg or 657321.5.1597_19_1.peg.
- N(2)-acetyl-L-ornithine + Carbamoyl phosphate => N-Acetyl-L-citrulline + hydrogenphosphate in the cytosol. N-acetylornithine carbamoyltransferase (EC 2.1.3.9), encoded by 657321.5.peg.1593.
- N(2)-acetyl-L-ornithine + 2-Oxoglutarate <=> 2-acetamido-5-oxopentanoate + L-glutamate in the cytosol. acetylornithine transaminase (EC 2.6.1.11), encoded by 657321.5.1598_7.peg.
- ATP + L-glutamate => ADP + L-Glutamate 5-phosphate in the cytosol. glutamate 5-kinase (EC 2.7.2.11), encoded by 657321.5.1775.peg.
- L-Glutamate 5-phosphate + proton + Nicotinamide adenine dinucleotide phosphate - reduced <=> L-Glutamate 5-semialdehyde + Nicotinamide adenine dinucleotide phosphate + hydrogenphosphate in the cytosol. Glutamate-5-semialdehyde dehydrogenase, reversible (EC 1.2.1.41), encoded by 657321.5.peg.1774.
- L-arginine + proton => agmatinium(2+) + Carbon dioxide in the cytosol. arginine decarboxylase (EC 4.1.1.19), encoded by 657321.5.peg.474.
- 2-Oxoglutarate + erythro-4-hydroxy-L-glutamate(1-) => 4-hydroxy-2-oxoglutarate(2-) + L-glutamate in the cytosol. L-Erythro-4-Hydroxyglutamate:2-Oxoglutarate Aminotransferase (EC 2.6.1.1), encoded by 657321.5.peg.1377 or 657321.5.peg.376 or 657321.5.peg.646.
- 5-Methylthioadenosine + Water => 5-Methylthio-D-ribose + Adenine in the cytosol. methylthioadenosine nucleosidase (EC 3.2.2.16), encoded by 657321.5.peg.1479.
- Nicotinamide adenine dinucleotide phosphate + L-proline <=> 1-Pyrroline-5-carboxylate + 2 proton + Nicotinamide adenine dinucleotide phosphate - reduced in the cytosol. L-ProlineNADP+ 5-oxidoreductase (EC 1.5.1.2), encoded by 657321.5.peg.282.
- Nicotinamide adenine dinucleotide + L-proline => 1-Pyrroline-5-carboxylate + 2 proton + Nicotinamide adenine dinucleotide - reduced in the cytosol. L-ProlineNAD+ 5-Oxidoreductase (EC 1.5.1.2, 1.5.99.8), encoded by 657321.5.peg.282.